Exchange/demand reaction in Clostridioides difficile QCD 97b34
Subsystem of AGORA2 Clostridioides difficile QCD 97b34, a genome-scale metabolic model of Clostridioides difficile QCD 97b34, version 2.01. It holds 189 reactions and 119 genes.

1. Demand for ATP, Cytosolic
   ATP + H2O => ADP + H+ + phosphate  (cytosol)
   MetaNetX MNXR892

2. DNA replication
   => DNA replication  (cytosol)
   Genes: (QAD_RS0206250 or QAD_RS0210635) and (QAD_RS0212230 or QAD_RS0206535 or QAD_RS0217100) and (QAD_RS0218770 or gyrB [WP_003434229.1]) and QAD_RS0202250 and QAD_RS0217880 and unknown gene and (jag [WP_003434235.1] or WP_009900152.1 or QAD_RS0218650 or QAD_RS0216460 or QAD_RS0200415) and QAD_RS0218755 and QAD_RS0217615 and QAD_RS0206485 and QAD_RS0216840 and QAD_RS0213205 and (QAD_RS0207335 or WP_009893065.1) and QAD_RS0212655 and unknown gene and QAD_RS0200435 and (QAD_RS0218775 or WP_009900077.1) and QAD_RS0218750 and QAD_RS0200525 and unknown gene and (QAD_RS0206375 or WP_009892959.1) and unknown gene and (QAD_RS0206480 or WP_003419448.1)

3. Protein biosynthesis
   => Protein biosynthesis  (cytosol)
   Genes: QAD_RS0200925 and QAD_RS0212430 and QAD_RS0213310 and QAD_RS0213995 and QAD_RS0200995 and QAD_RS0203880 and (WP_009890794.1 or QAD_RS0213195) and QAD_RS0213990 and QAD_RS0205850 and QAD_RS0200880 and QAD_RS0200885 and QAD_RS0201040 and QAD_RS0200960 and unknown gene and QAD_RS0201005 and QAD_RS0218625 and QAD_RS0200875 and QAD_RS0203800 and QAD_RS0213350 and QAD_RS0200850 and QAD_RS0206290 and unknown gene and QAD_RS0213080 and QAD_RS0217910 and QAD_RS0206270 and QAD_RS0200940 and QAD_RS0216560 and QAD_RS0203805 and QAD_RS0203200 and QAD_RS0200990 and QAD_RS0205770 and QAD_RS0200945 and QAD_RS0211505 and QAD_RS0212435 and QAD_RS0200955 and QAD_RS0212510 and QAD_RS0200950 and QAD_RS0200865 and unknown gene and QAD_RS0200905 and QAD_RS0210995 and QAD_RS0200815 and QAD_RS0200910 and QAD_RS0207685 and QAD_RS0200930 and QAD_RS0201045 and QAD_RS0200870 and QAD_RS0212875 and QAD_RS0200845 and QAD_RS0203885 and QAD_RS0218655 and QAD_RS0200900 and QAD_RS0200795 and unknown gene and QAD_RS0206585 and QAD_RS0205780 and QAD_RS0203940 and QAD_RS0200820 and QAD_RS0212650 and QAD_RS0218645 and QAD_RS0200895 and QAD_RS0206415 and QAD_RS0217565 and QAD_RS0218745 and QAD_RS0200740 and (QAD_RS0200510 or QAD_RS0214510) and QAD_RS0217950 and QAD_RS0200860 and QAD_RS0201000 and QAD_RS0200825 and QAD_RS0200890 and unknown gene and QAD_RS0200935 and QAD_RS0200915 and QAD_RS0217835 and QAD_RS0200920 and QAD_RS0201015

4. RNA transcription
   => RNA transcription  (cytosol)
   Genes: unknown gene and QAD_RS0212615 and (rpoD [WP_003429425.1] or QAD_RS0207340 or KNZ77_RS07330 [WP_009889336.1] or QAD_RS0207565) and (QAD_RS0206240 or rnc [WP_003428341.1]) and unknown genes and QAD_RS0206545 and QAD_RS0206285 and QAD_RS0201010 and (rnpA [WP_003429302.1] or QAD_RS0218740) and unknown gene and QAD_RS0200840 and QAD_RS0200835

Boundary reactions, cytosol, leaves the system: 4-Hydroxy-benzyl alcohol; 5-deoxyribose; 5-Methylthio-D-ribose; Hydroquinone; Sodium; Biotin; 5-Deoxyadenosine; teichuronic acid (GlcA + GalNac, 45 repeating unit); [ThiS protein].

Boundary reactions, cytosol, both ways: 4,5-dihydroxy-2,3-pentanedione; Produced biomass; Peptidoglycan polymer (n-1 subunits); Sulfur; Thiocarboxy-[ThiS protein].

Boundary reactions, extracellular space, both ways: 2-Dehydro-3-deoxy-D-gluconate; 2-methylbutyrate; 4-Aminobutanoate; 4-hydroxyphenylacetate; trans-4-hydroxy-L-proline; 5-Aminopentanoate; 7-Aminoclonazepam; chenodeoxycholate; L-cysteate(1-); Acetate; Acetaldehyde; N-acetyl-D-glucosamine; Adenine; Adenosylcobalamin; D-alanine; L-alanine; L-alanyl-L-aspartate; L-alanyl-L-glutamine; L-alanyl-L-glutamate; L-alanylglycine; L-alanyl-L-histidine; L-alanyl-L-leucine; L-alanyl-L-threonine; Allantoin; 7-Amino Nitrozepam; L-arabinose; Arbutin; L-arginine; arsenite; arsenate; L-aspartate; (R)-3-hydroxybutyrate; Biotin; Butyrate; butanesulfonate; calcium(2+); Cob(I)alamin; Cob(II)alamin; Cadmium; cellobiose; L-cysteinylglycine; Methanethiol; Chloramphenicol; Choline; Cholate; Choline sulfate; Chloride; Carbon dioxide; Co2+; L-Carnitine; chromate; cytosine; Cu2+; L-cysteine; Clonazepam; Gemcitabine; 2,2-Difluorodeoxyuridine; glycochenodeoxycholate; 5,6-Dihydro-5-fluorouracil; 2-deoxy-D-ribose; Ethanolamine; ethanesulfonate; Ethanol; Fe2+; Fe3+; Ferrichrome; Formate; D-Fructose; galactitol; D-Glucosamine; glycolaldehyde; glycocholate; D-glucose; L-glutamate; Glycine; Glycyl-L-asparagine; Glycyl-L-aspartate; glycine betaine; Glycerol 3-phosphate; Gly-Cys; Glycyl-L-glutamine; Glycyl-L-glutamate; Glycylleucine; Glycyl-L-methionine; Glycylphenylalanine; Glycylproline; Glycyl-L-tyrosine; proton; Hydrogen; Water; hexanesulfonate; Hg2+; L-histidine; Hypoxanthine; L-isoleucine; Indole-3-propionate; Isethionic acid; Isobutyrate, 2-Methylpropanoate; Isocaproate; Isovalerate, 3-Methylbutanoate; potassium; D-lactate; L-lactate; Lactose; L-leucine; L-lysine; Maltose; Maltohexaose; maltotriose; D-Mannose; D-Methionine; L-methionine; L-methionyl-L-alanine; L-methionine-R-sulfoxide; L-Methionine Sulfoxide; magnesium; Mn2+; D-Mannitol; Molybdate; 3-(n-Morpholino)Propanesulfonic Acid; Menaquinone 7; methanesulfonate; Sodium; Nicotinate; Nitrosochloramphenicol; Ammonium; Nitrazepam, Benzalin, Neozepam; O2; octadecanoate (n-C18:0); Ornithine; phenylacetate; Lead; p-Cresol; L-phenylalanine; Protoheme; keto-phenylpyruvate; hydrogenphosphate; (R)-Pantothenate; Propionate; Phenylpropanoate; L-proline; Putrescine; Pyridoxamine; Pyridoxal; Pyridoxine; Pyruvate; D-ribose; Riboflavin; Salicin; D-glucitol.

Boundary reactions, extracellular space, both ways: L-serine; sulfate; Spermidine; Stachyose; Succinate; Sucrose; sulfoacetate; Taurine; taurocholate; taurochenodeoxycholate; Thiamin; L-threonine; trimethylamine; Trehalose; L-tryptophan; L-tyrosine; uracil; L-valine; Xanthine; aldehydo-D-xylose; Zinc.

Genes: QAD_RS0206250, QAD_RS0210635, QAD_RS0212230, QAD_RS0206535, QAD_RS0217100, QAD_RS0218770, gyrB, QAD_RS0202250, QAD_RS0217880, jag, WP_009900152.1, QAD_RS0218650, QAD_RS0216460, QAD_RS0200415, QAD_RS0218755, QAD_RS0217615, QAD_RS0206485, QAD_RS0216840, QAD_RS0213205, QAD_RS0207335, WP_009893065.1, QAD_RS0212655, QAD_RS0200435, QAD_RS0218775, WP_009900077.1, QAD_RS0218750, QAD_RS0200525, QAD_RS0206375, WP_009892959.1, QAD_RS0206480, WP_003419448.1, QAD_RS0200925, QAD_RS0212430, QAD_RS0213310, QAD_RS0213995, QAD_RS0200995, QAD_RS0203880, WP_009890794.1, QAD_RS0213195, QAD_RS0213990, QAD_RS0205850, QAD_RS0200880, QAD_RS0200885, QAD_RS0201040, QAD_RS0200960, QAD_RS0201005, QAD_RS0218625, QAD_RS0200875, QAD_RS0203800, QAD_RS0213350, QAD_RS0200850, QAD_RS0206290, QAD_RS0213080, QAD_RS0217910, QAD_RS0206270, QAD_RS0200940, QAD_RS0216560, QAD_RS0203805, QAD_RS0203200, QAD_RS0200990, QAD_RS0205770, QAD_RS0200945, QAD_RS0211505, QAD_RS0212435, QAD_RS0200955, QAD_RS0212510, QAD_RS0200950, QAD_RS0200865, QAD_RS0200905, QAD_RS0210995, QAD_RS0200815, QAD_RS0200910, QAD_RS0207685, QAD_RS0200930, QAD_RS0201045, QAD_RS0200870, QAD_RS0212875, QAD_RS0200845, QAD_RS0203885, QAD_RS0218655, QAD_RS0200900, QAD_RS0200795, QAD_RS0206585, QAD_RS0205780, QAD_RS0203940, QAD_RS0200820, QAD_RS0212650, QAD_RS0218645, QAD_RS0200895, QAD_RS0206415, QAD_RS0217565, QAD_RS0218745, QAD_RS0200740, QAD_RS0200510, QAD_RS0214510, QAD_RS0217950, QAD_RS0200860, QAD_RS0201000, QAD_RS0200825, QAD_RS0200890, QAD_RS0200935, QAD_RS0200915, QAD_RS0217835, QAD_RS0200920, QAD_RS0201015, QAD_RS0212615, rpoD, QAD_RS0207340, KNZ77_RS07330, QAD_RS0207565, QAD_RS0206240, rnc, QAD_RS0206545, QAD_RS0206285, QAD_RS0201010, rnpA, QAD_RS0218740, QAD_RS0200840, QAD_RS0200835